A KEGG organism pathway
Organism: Pasteurella multocida 36950 (Prokaryotes > Bacteria > other Gammaproteobacteria > Pasteurella)
Genes are placed on KEGG's reference pathway by orthology. The organism may not use every step.

## Genes
* wecA (Pmu_05240): undecaprenyl-phosphate alpha-N-acetylglucosaminyl 1-phosphate transferase [K02851; EC 2.7.8.33, 2.7.8.35]

Name of this pathway: O-Antigen repeat unit biosynthesis - Pasteurella multocida 36950
KEGG pathway pmp00542
Class: Metabolism > Glycan biosynthesis and metabolism
